One subsystem of bigg_universe (cdanielmachado/carveme), a genome-scale metabolic model of an organism or community that the file does not name: 2 reactions.
The model file names no subsystems; reactions are grouped by the subsystem or pathway that their identifiers have in BiGG, VMH, KEGG or MetaCyc, so a group may be only a fragment of its pathway.

Boundary reactions, cytosol, both ways: GcvH protein; Gcvh-L protein.

Subsystem: Intracellular source/sink